One subsystem of arg_ana (SBRG/MetPath), a genome-scale metabolic model of Escherichia coli str. K-12 substr. MG1655: 112 reactions and 82 genes.

- Silver [cytosol] + H+ [extracellular space] → H+ [cytosol] + Silver [extracellular space]. Silver transport out via proton antiport, encoded by cusC [b0572] and cusF [b0573] and cusB [b0574] and cusA [b0575].
- 2 Aerobactin + FADH2 → 2 Aerobactin minus Fe3 + FAD + 2 Fe2+ + 2 H+ in the cytosol. Aerobactin reductase, no gene assigned.
- Aerobactin minus Fe3 [cytosol] + H+ [periplasm] → H+ [cytosol] + Aerobactin minus Fe3 [periplasm]. Aerobactin secretion (to periplasm), no gene assigned.
- Fe2+ [cytosol] + H+ [periplasm] → H+ [cytosol] + Fe2+ [periplasm]. Iron (Fe+2) transport out via proton antiport (periplasm), encoded by fieF [b3915].
- ATP [cytosol] + H2O [cytosol] + Fe2+ [periplasm] → ADP [cytosol] + Fe2+ [cytosol] + H+ [cytosol] + Phosphate [cytosol]. Iron (II) transport via ABC system (periplasm), encoded by feoB [b3409].
- Fe2+ [periplasm] + H+ [periplasm] → Fe2+ [cytosol] + H+ [cytosol]. Iron (II) transport in via proton symport (periplasm), encoded by mntH [b2392].
- Fe2+ [periplasm] → Fe2+ [cytosol]. Iron (+2) transport in via permease (no H+), encoded by zupT [b3040].
- 4 Fe2+ + 4 H+ + O2 → 4 Fe3+ + 2 H2O in the periplasm. Ferroxidase (EC 1.16.3.1), encoded by cueO [b0123].
- ATP [cytosol] + H2O [cytosol] + Fe3+ [periplasm] → ADP [cytosol] + Fe3+ [cytosol] + H+ [cytosol] + Phosphate [cytosol]. Iron (III) transport via ABC system (periplasm to cytoplasm) (EC 3.6.3.30), no gene assigned.
- 2 Aerobactin + Reduced FMN → 2 Aerobactin minus Fe3 + 2 Fe2+ + FMN + 2 H+ in the cytosol. Aerobactin reductase, no gene assigned.
- 2 Aerobactin + Reduced riboflavin → 2 Aerobactin minus Fe3 + 2 Fe2+ + 2 H+ + Riboflavin in the cytosol. Aerobactin reductase, no gene assigned.
- Aerobactin minus Fe3 + Fe3+ → Aerobactin in the extracellular space. Aerobactin Fe-loading reaction (spontaneous), spontaneous (no gene).
- Calcium [cytosol] + H+ [periplasm] → H+ [cytosol] + Calcium [periplasm]. Calcium (Ca+2) transport out via proton antiport (periplasm), encoded by chaA [b1216].
- Calcium [cytosol] + Sodium [periplasm] ⇌ Sodium [cytosol] + Calcium [periplasm]. Calcium / sodium antiporter (1:1), encoded by yrbG [b3196].
- H+ [cytosol] + 2 Chloride [periplasm] → 2 Chloride [cytosol] + H+ [periplasm]. Chloride transport out via proton antiport (2:1) (periplasm), encoded by clcA [b0155] or clcB [b1592].
- 2 Coprogen + FADH2 → 2 Coprogen unloaded (no Fe(III)) + FAD + 2 Fe2+ + 2 H+ in the cytosol. Coprogen(Fe(III)) reductase, no gene assigned.
- Coprogen unloaded (no Fe(III)) [cytosol] + H+ [periplasm] → H+ [cytosol] + Coprogen unloaded (no Fe(III)) [periplasm]. Coprogen unloaded secretion, no gene assigned.
- Coprogen unloaded (no Fe(III)) [periplasm] + H+ [periplasm] → H+ [cytosol] + Coprogen unloaded (no Fe(III)) [extracellular space]. Coprogen unloaded secretion (extracellular), no gene assigned.
- Coprogen unloaded (no Fe(III)) + Fe3+ → Coprogen in the extracellular space. Coprogen Fe-loading reaction (spontaneaous), spontaneous (no gene).
- 2 Coprogen + Reduced FMN → 2 Coprogen unloaded (no Fe(III)) + 2 Fe2+ + FMN + 2 H+ in the cytosol. Coprogen(Fe(III)) reductase, no gene assigned.
- 2 Coprogen + Reduced riboflavin → 2 Coprogen unloaded (no Fe(III)) + 2 Fe2+ + 2 H+ + Riboflavin in the cytosol. Coprogen(Fe(III)) reductase, no gene assigned.
- ATP [cytosol] + Cu+ [cytosol] + H2O [cytosol] → ADP [cytosol] + H+ [cytosol] + Phosphate [cytosol] + Cu+ [periplasm]. Copper (Cu +1) ABC transporter (periplasm) (EC 3.6.3.54), encoded by copA [b0484].
- 4 Cu+ + 4 H+ + O2 → 4 Cu2+ + 2 H2O in the periplasm. Cuprous Oxidase (Cu+1) (EC 1.16.3), encoded by cueO [b0123].
- Cu2+ [periplasm] → Cu2+ [cytosol]. Copper transport in via permease (no H+), encoded by zupT [b3040].
- ATP [cytosol] + Cu2+ [cytosol] + H2O [cytosol] → ADP [cytosol] + H+ [cytosol] + Phosphate [cytosol] + Cu2+ [periplasm]. Copper (Cu+2) ABC transporter (periplasm) (EC 3.6.3, 3.6.3.4), encoded by zntA [b3469].
- Hydrogen cyanide + Thiosulfate → H+ + Sulfite + Thiocyanate in the periplasm. Cyanide sulfurtransferase (periplasmic) (EC 2.8.1.1), encoded by pspE [b1308].
- Reduced FMN + Isethionic acid + O2 → FMN + Glycolaldehyde + H+ + H2O + Sulfite in the cytosol. FMNH2-dependent monooxygenase (EC 1.14.14.5), encoded by ssuD [b0935].
- Reduced FMN + Methanesulfonate + O2 → Formaldehyde + FMN + H+ + H2O + Sulfite in the cytosol. FMNH2-dependent monooxygenase (methanesulfonate) (EC 1.14.14.34, 1.14.14.5, 1.14.14.), encoded by ssuD [b0935].
- Ethanesulfonate + Reduced FMN + O2 → Acetaldehyde + FMN + H+ + H2O + Sulfite in the cytosol. FMNH2-dependent monooxygenase (ethanesulfonate), encoded by ssuD [b0935].
- Butanesulfonate + Reduced FMN + O2 → Butanal + FMN + H+ + H2O + Sulfite in the cytosol. FMNH2-dependent monooxygenase (butanesulfonate) (EC 1.14.14.5), encoded by ssuD [b0935].
- Reduced FMN + O2 + Sulfoacetate → FMN + Glyoxylate + H+ + H2O + Sulfite in the cytosol. FMNH2-dependent monooxygenase (sulfoacetate), encoded by ssuD [b0935].
- ATP [cytosol] + H2O [cytosol] + Fe(III)dicitrate [periplasm] → ADP [cytosol] + 2 Citrate [cytosol] + Fe3+ [cytosol] + H+ [cytosol] + Phosphate [cytosol]. Iron transport from ferric-dicitrate via ABC system (periplasm), encoded by fecB [b4290] and fecC [b4289] and fecD [b4288] and fecE [b4287].
- ATP [cytosol] + H2O [cytosol] + Ferric 2,3-dihydroxybenzoylserine [periplasm] → ADP [cytosol] + Ferric 2,3-dihydroxybenzoylserine [cytosol] + H+ [cytosol] + Phosphate [cytosol]. Ferric 2,3-dihydroxybenzoylserine transport via ABC system (periplasm), encoded by fepB [b0592] and fepC [b0588] and fepD [b0590] and fepG [b0589].
- Ferric 2,3-dihydroxybenzoylserine → 2,3-dihydroxybenzoylserine + Fe3+ in the cytosol. Release of Fe(III) from ferric 2,3-dihydroxybenzoylserine, no gene assigned.
- ATP [cytosol] + H2O [cytosol] + Fe(III)hydroxamate [periplasm] → ADP [cytosol] + Fe(III)hydroxamate [cytosol] + H+ [cytosol] + Phosphate [cytosol]. Ferric-dicitrate transport via ABC system (periplasm), encoded by fhuB [b0153] and fhuC [b0151] and fhuD [b0152].
- FADH2 + 2 Fe(III)hydroxamate → FAD + 2 Fe2+ + 2 Fe(III)hydoxamate, unloaded + 2 H+ in the cytosol. Fe(III)hydroxamate reductase, no gene assigned.
- Fe(III)hydoxamate, unloaded [cytosol] + H+ [periplasm] → H+ [cytosol] + Fe(III)hydoxamate, unloaded [periplasm]. Fe(III)hydroxamate unloaded secretion, no gene assigned.
- Fe(III)hydoxamate, unloaded [periplasm] + H+ [periplasm] → H+ [cytosol] + Fe(III)hydoxamate, unloaded [extracellular space]. Fe(III)hydroxamate unloaded secretion (extracellular), no gene assigned.
- Fe3+ + Fe(III)hydoxamate, unloaded → Fe(III)hydroxamate in the extracellular space. Fe(III) hydroxamate Fe-loading reaction (spontaneaous), spontaneous (no gene).
- 2 Fe(III)hydroxamate + Reduced FMN → 2 Fe2+ + 2 Fe(III)hydoxamate, unloaded + FMN + 2 H+ in the cytosol. Fe(III)hydroxamate reductase, no gene assigned.
- 2 Fe(III)hydroxamate + Reduced riboflavin → 2 Fe2+ + 2 Fe(III)hydoxamate, unloaded + 2 H+ + Riboflavin in the cytosol. Fe(III)hydroxamate reductase, no gene assigned.
- ATP [cytosol] + H2O [cytosol] + Ferrichrome [periplasm] → ADP [cytosol] + Ferrichrome [cytosol] + H+ [cytosol] + Phosphate [cytosol]. Ferrichrome transport via ABC system (periplasm) (EC 3.6.3.34), encoded by fhuB [b0153] and fhuC [b0151] and fhuD [b0152].
- FADH2 + 2 Ferrichrome → FAD + 2 Fe2+ + 2 Ferrichrome minus Fe(III) + 2 H+ in the cytosol. Ferrichrome reductase, no gene assigned.
- Ferrichrome minus Fe(III) [cytosol] + H+ [periplasm] → H+ [cytosol] + Ferrichrome minus Fe(III) [periplasm]. Ferrichrome (minus Fe) secretion (to periplasm), no gene assigned.
- Ferrichrome minus Fe(III) [periplasm] + H+ [periplasm] → H+ [cytosol] + Ferrichrome minus Fe(III) [extracellular space]. Ferrichrome (minus Fe) secretion (to extracellular), no gene assigned.
- Fe3+ + Ferrichrome minus Fe(III) → Ferrichrome in the extracellular space. Ferrichrome Fe(III)-loading reaction (spontaneous), spontaneous (no gene).
- 2 Ferrichrome + Reduced FMN → 2 Fe2+ + 2 Ferrichrome minus Fe(III) + FMN + 2 H+ in the cytosol. Ferrichrome reductase, no gene assigned.
- 2 Ferrichrome + Reduced riboflavin → 2 Fe2+ + 2 Ferrichrome minus Fe(III) + 2 H+ + Riboflavin in the cytosol. Ferrichrome reductase, no gene assigned.
- ATP [cytosol] + H2O [cytosol] + Fe-enterobactin [periplasm] → ADP [cytosol] + Fe-enterobactin [cytosol] + H+ [cytosol] + Phosphate [cytosol]. Fe-enterobactin transport via ABC system (periplasm) (EC 3.6.3.34), encoded by fepB [b0592] and fepC [b0588] and fepD [b0590] and fepG [b0589].
- Fe-enterobactin + 3 H2O → 3 2,3-dihydroxybenzoylserine + Fe3+ + 3 H+ in the cytosol. Enterochelin Esterase (Fe containing), encoded by fes [b0585].
- FADH2 + 2 Fe-enterobactin → 2 Enterochelin + FAD + 2 Fe2+ + 2 H+ in the cytosol. Fe-enterobactin reduction (Fe(III)-unloading), no gene assigned.
- Enterochelin + 3 H2O → 3 2,3-dihydroxybenzoylserine + 3 H+ in the cytosol. Enterochelin Esterase (EC 3.1.1), encoded by fes [b0585].
- 2 Fe-enterobactin + Reduced FMN → 2 Enterochelin + 2 Fe2+ + FMN + 2 H+ in the cytosol. Fe-enterobactin reduction (Fe(III)-unloading), no gene assigned.
- 2 Fe-enterobactin + Reduced riboflavin → 2 Enterochelin + 2 Fe2+ + 2 H+ + Riboflavin in the cytosol. Fe-enterobactin reduction (Fe(III)-unloading), no gene assigned.
- Enterochelin [periplasm] + H+ [periplasm] → H+ [cytosol] + Enterochelin [extracellular space]. Enterochelin transport (secretion periplasm), encoded by tolC [b3035].
- Enterochelin + Fe3+ → Fe-enterobactin in the extracellular space. Enterobactin Fe(III) binding (spontaneous), spontaneous (no gene).
- ATP [cytosol] + H2O [cytosol] + Ferroxamine [periplasm] → ADP [cytosol] + Ferroxamine [cytosol] + H+ [cytosol] + Phosphate [cytosol]. Ferroxamine transport via ABC system (periplasm), encoded by fhuB [b0153] and fhuC [b0151] and fhuD [b0152].
- FADH2 + 2 Ferroxamine → FAD + 2 Fe2+ + 2 Ferroxamine minus Fe(3) + 2 H+ in the cytosol. Ferroxamine reductase, encoded by fhuF [b4367].
- Ferroxamine minus Fe(3) [cytosol] + H+ [periplasm] → H+ [cytosol] + Ferroxamine minus Fe(3) [periplasm]. Ferroxamine (minus Fe3) secretion (to periplasm), no gene assigned.
- Ferroxamine minus Fe(3) [periplasm] + H+ [periplasm] → H+ [cytosol] + Ferroxamine minus Fe(3) [extracellular space]. Ferroxamine (minus Fe3) secretion (to extracellular), no gene assigned.
- Fe3+ + Ferroxamine minus Fe(3) → Ferroxamine in the extracellular space. Ferroxamine Fe3-loading reaction (spontaneous), spontaneous (no gene).
- 2 Ferroxamine + Reduced FMN → 2 Fe2+ + 2 Ferroxamine minus Fe(3) + FMN + 2 H+ in the cytosol. Ferroxamine reductase, encoded by fhuF [b4367].
- 2 Ferroxamine + Reduced riboflavin → 2 Fe2+ + 2 Ferroxamine minus Fe(3) + 2 H+ + Riboflavin in the cytosol. Ferroxamine reductase, encoded by fhuF [b4367].
- Hydrogen sulfide + 2 O2 → 2 H+ + Sulfate in the cytosol. Hydrogen sulfide oxidation, no gene assigned.
- ATP [cytosol] + H2O [cytosol] + Hg2+ [cytosol] → ADP [cytosol] + H+ [cytosol] + Phosphate [cytosol] + Hg2+ [periplasm]. Mercury (Hg+2) ABC transporter (periplasm), encoded by zntA [b3469].
- Hg2+ [cytosol] + H+ [periplasm] → H+ [cytosol] + Hg2+ [periplasm]. Mercury (Hg+2) transport out via proton antiport (periplasm), encoded by fieF [b3915].
- 2 H+ [cytosol] + Magnesium [periplasm] ⇌ Magnesium [cytosol] + 2 H+ [periplasm]. Magnesium (Mg+2) transport in/out via proton antiport (periplasm), no gene assigned.
- Magnesium [periplasm] → Magnesium [cytosol]. Magnesium (+2) transport in via diffusion, encoded by corA [b3816].
- ATP [cytosol] + H2O [cytosol] + Magnesium [periplasm] → ADP [cytosol] + H+ [cytosol] + Magnesium [cytosol] + Phosphate [cytosol]. Magnesium (Mg+2) ABC transporter (ubtake, periplasm) (EC 3.6.3.2), encoded by mgtA [b4242].
- ATP [cytosol] + H2O [cytosol] + Molybdate [periplasm] → ADP [cytosol] + H+ [cytosol] + Molybdate [cytosol] + Phosphate [cytosol]. Molybdate transport via ABC system (periplasm) (EC 3.6.3.29), encoded by (modA [b0763] and modB [b0764] and modC [b0765]) or (cysA [b2422] and cysU [b2424] and cysW [b2423] and sbp [b3917]) or (cysA [b2422] and cysP [b2425] and cysU [b2424] and cysW [b2423]).
- Nitrous oxide [periplasm] ⇌ Nitrous oxide [cytosol]. Nitrious oxide transport (diffusion), spontaneous (no gene).
- 2 Sodium [cytosol] + 3 H+ [periplasm] → 3 H+ [cytosol] + 2 Sodium [periplasm]. Sodium proton antiporter (H:NA is 1.5) (periplasm), encoded by nhaB [b1186].
- Sodium [cytosol] + 2 H+ [periplasm] → 2 H+ [cytosol] + Sodium [periplasm]. Sodium proton antiporter (H:NA is 2) (periplasm), encoded by nhaA [b0019].
- Sodium [cytosol] + H+ [periplasm] → H+ [cytosol] + Sodium [periplasm]. Sodium transport out via proton antiport (cytoplasm to periplasm), encoded by mdfA [b0842] or chaA [b1216].
- Ammonium [periplasm] ⇌ Ammonium [cytosol]. Ammonia reversible transport (periplasm), encoded by amtB [b0451] (can also be spontaneous).
- Nitric oxide [periplasm] ⇌ Nitric oxide [cytosol]. NO transport (diffusion), spontaneous (no gene).
- O2 [periplasm] ⇌ O2 [cytosol]. O2 transport via diffusion (periplasm), spontaneous (no gene).
- H+ [periplasm] + Phosphate [periplasm] ⇌ H+ [cytosol] + Phosphate [cytosol]. Phosphate reversible transport via symport (periplasm), encoded by pitB [b2987] or pitA [b3493].
- ATP [cytosol] + H2O [cytosol] + Phosphate [periplasm] → ADP [cytosol] + H+ [cytosol] + 2 Phosphate [cytosol]. Phosphate transport via ABC system (uptake, periplasm) (EC 3.6.3.27), encoded by pstA [b3726] and pstB [b3725] and pstC [b3727] and pstS [b3728].
- 2 H+ [periplasm] + Selenate [periplasm] → 2 H+ [cytosol] + Selenate [cytosol]. Selenate transport via proton symport (periplasm), encoded by cysA [b2422] and cysP [b2425] and cysU [b2424] and cysW [b2423].
- Menaquinol 8 + Selenate → H2O + Menaquinone 8 + Selenite in the cytosol. Selenate reductase, encoded by ynfE [b1587] and ynfF [b1588] and ynfG [b1589] and ynfH [b1590].
- 4 Reduced glutathione + 2 H+ + Selenite → Selenodiglutathione + Oxidized glutathione + 3 H2O in the cytosol. Selenate glutathione reductase, no gene assigned.
- Selenodiglutathione + H+ + NADPH → Glutathiolselenolate + Reduced glutathione + NADP+ in the cytosol. Selenate glutathione reductase II, no gene assigned.
- Glutathiolselenolate + NADPH → Reduced glutathione + NADP+ + Selenide in the cytosol. Selenate glutathione reductase III, no gene assigned.
- Arsenate + 2 Reduced glutathione → Arsenite + Oxidized glutathione + H2O in the cytosol. Arsenate reductase (EC 1.20.4.1), encoded by arsC [b3503] and grxB [b1064].
- H+ [periplasm] + Selenite [periplasm] → H+ [cytosol] + Selenite [cytosol]. Selenite transport via proton symport (periplasm), encoded by cysA [b2422] and cysP [b2425] and cysU [b2424] and cysW [b2423].
- Sulfur dioxide [periplasm] ⇌ Sulfur dioxide [cytosol]. SO2 transport via diffusion (periplasm), spontaneous (no gene).
- H+ [periplasm] + Sulfate [periplasm] → H+ [cytosol] + Sulfate [cytosol]. Sulfate transport in via proton symport (periplasm to cytoplasm), encoded by dauA [b1206].
- ATP [cytosol] + H2O [cytosol] + Sulfate [periplasm] → ADP [cytosol] + H+ [cytosol] + Phosphate [cytosol] + Sulfate [cytosol]. Sulfate transport via ABC system (periplasm) (EC 3.6.3.25), encoded by (cysA [b2422] and cysP [b2425] and cysU [b2424] and cysW [b2423]) or (modA [b0763] and modB [b0764] and modC [b0765]) or (cysA [b2422] and cysU [b2424] and cysW [b2423] and sbp [b3917]).
- ATP [cytosol] + H2O [cytosol] + Thiosulfate [periplasm] → ADP [cytosol] + H+ [cytosol] + Phosphate [cytosol] + Thiosulfate [cytosol]. Thiosulfate transport via ABC system (periplasm) (EC 3.6.3.25), encoded by (cysA [b2422] and cysP [b2425] and cysU [b2424] and cysW [b2423]) or (cysA [b2422] and cysU [b2424] and cysW [b2423] and sbp [b3917]).
- ATP [cytosol] + H2O [cytosol] + Tungstate [periplasm] → ADP [cytosol] + H+ [cytosol] + Phosphate [cytosol] + Tungstate [cytosol]. Tungstate transport via ABC system (periplasm) (EC 3.6.3.55), encoded by modA [b0763] and modB [b0764] and modC [b0765].
- ATP [cytosol] + Cadmium [cytosol] + H2O [cytosol] → ADP [cytosol] + H+ [cytosol] + Phosphate [cytosol] + Cadmium [periplasm]. Cadmium (Cd+2) ABC transporter (periplasm) (EC 3.6.3.3, 3.6.3.46), encoded by zntA [b3469].
- Cadmium [periplasm] → Cadmium [cytosol]. Cadmium (+2) transport in via permease (no H+), encoded by zupT [b3040].
- Cadmium [cytosol] + H+ [periplasm] → H+ [cytosol] + Cadmium [periplasm]. Cadmium (Cd+2) transport out via proton antiport (periplasm), encoded by fieF [b3915] or zitB [b0752].
- ATP [cytosol] + Co2+ [cytosol] + H2O [cytosol] → ADP [cytosol] + H+ [cytosol] + Phosphate [cytosol] + Co2+ [periplasm]. Cobalt (Co+2) ABC transporter (periplasm), encoded by zntA [b3469].
- Co2+ [periplasm] → Co2+ [cytosol]. Cobalt transport in via permease (no H+), encoded by zupT [b3040] or corA [b3816].
- Co2+ [cytosol] + H+ [periplasm] → H+ [cytosol] + Co2+ [periplasm]. Cobalt (Co+2) transport out via proton antiport (periplasm), encoded by zitB [b0752] or fieF [b3915].
- ATP [cytosol] + H2O [cytosol] + Potassium [periplasm] → ADP [cytosol] + H+ [cytosol] + Potassium [cytosol] + Phosphate [cytosol]. Potassium ABC transporter (periplasm) (EC 3.6.3.10, 3.6.3.12), encoded by (kdpA [b0698] and kdpB [b0697] and kdpC [b0696]) or (kdpA [b0698] and kdpB [b0697] and kdpC [b0696] and kdpF [b4513]).
- Potassium [cytosol] + H+ [periplasm] → H+ [cytosol] + Potassium [periplasm]. Potassium transport out via proton antiport (periplasm), encoded by chaA [b1216] or mdfA [b0842] or kefB [b3350] or kefC [b0047].
- H+ [periplasm] + Potassium [periplasm] → H+ [cytosol] + Potassium [cytosol]. Potassium transport in via proton symport (periplasm), encoded by (sapD [b1291] and trkA [b3290] and trkH [b3849]) or kch [b1250] or (sapD [b1291] and trkA [b3290] and trkG [b1363]) or kup [b3747].
- Mn2+ [cytosol] + H+ [periplasm] → H+ [cytosol] + Mn2+ [periplasm]. Manganese (Mn+2) transport out via proton antiport (periplasm), encoded by fieF [b3915] or zitB [b0752].
- Mn2+ [periplasm] → Mn2+ [cytosol]. Manganese transport in via permease (no H+), encoded by zupT [b3040].
- ATP [cytosol] + H2O [cytosol] + Nickel [cytosol] → ADP [cytosol] + H+ [cytosol] + Phosphate [cytosol] + Nickel [periplasm]. Nickle (Ni+2) ABC transporter (periplasm) (EC 3.6.3.24), encoded by zntA [b3469].
- Nickel [periplasm] → Nickel [cytosol]. Nickel (+2) transport in via permease (no H+), encoded by corA [b3816].
- Nickel [cytosol] + H+ [periplasm] → H+ [cytosol] + Nickel [periplasm]. Nickle (Ni+2) transport out via proton antiport (periplasm), encoded by fieF [b3915] or zitB [b0752].
- ATP [cytosol] + H2O [cytosol] + Nickel [periplasm] → ADP [cytosol] + H+ [cytosol] + Nickel [cytosol] + Phosphate [cytosol]. Nickel transport via ABC system (uptake, periplasm) (EC 3.6.3.24), encoded by (nikA [b3476] and nikB [b3477] and nikC [b3478] and nikD [b3479] and nikE [b3480]) or mgtA [b4242].
- H+ [periplasm] + Nitrite [periplasm] ⇌ H+ [cytosol] + Nitrite [cytosol]. Nitrite transport in via proton symport, reversible (periplasm), encoded by nirC [b3367] or narK [b1223].
- Nitrite [cytosol] + Nitrate [periplasm] → Nitrate [cytosol] + Nitrite [periplasm]. Nitrate transport in via nitrite antiport (periplasm), encoded by narK [b1223] or narU [b1469].
- ATP [cytosol] + H2O [cytosol] + Zinc [cytosol] → ADP [cytosol] + H+ [cytosol] + Phosphate [cytosol] + Zinc [periplasm]. Zinc (Zn+2) ABC transporter, efflux (periplasm) (EC 3.6.3.5), encoded by zntA [b3469].
- Zinc [periplasm] → Zinc [cytosol]. Zinc transport in via permease (no H+), encoded by zupT [b3040].
- Zinc [cytosol] + H+ [periplasm] → H+ [cytosol] + Zinc [periplasm]. Zinc (Zn+2) transport out via proton antiport (periplasm), encoded by fieF [b3915] or zitB [b0752].
- ATP [cytosol] + H2O [cytosol] + Zinc [periplasm] → ADP [cytosol] + H+ [cytosol] + Phosphate [cytosol] + Zinc [cytosol]. Zinc (Zn+2) transport via ABC system (periplasm) (EC 3.6.3.5), encoded by znuA [b1857] and znuB [b1859] and znuC [b1858].

Genes: cusC, cusF, cusB, cusA, arsC, grxB, chaA, yrbG, zntA, fieF, zitB, zupT, clcA, clcB, corA, cueO, copA, pspE, fes, ssuD, feoB, mntH, fecB, fecC, fecD, fecE, fepB, fepC, fepD, fepG, fhuB, fhuC, fhuD, tolC, fhuF, kdpA, kdpB, kdpC, kdpF, sapD, trkA, trkH, kch, trkG, kup, mdfA, kefB, kefC, mgtA, modA, modB, modC, cysA, cysU, cysW, sbp, cysP, nhaB, nhaA, amtB, nikA, nikB, nikC, nikD, nikE, nirC, narK, narU, pitB, pitA, pstA, pstB, pstC, pstS, ynfE, ynfF, ynfG, ynfH, dauA, znuA, znuB, znuC

Subsystem: Inorganic Ion Transport and Metabolism